Biosynthesis of secondary metabolites - Anopheles arabiensis (part 2 of 2)
KEGG pathway aara01110
Organism: Anopheles arabiensis (Eukaryotes > Animals > Insects > Diptera)
Projected from a reference pathway through KEGG orthologs, so not all of it need apply to this organism.

## Further reactions
  1,2-Diacyl-sn-glycerol <=> Phosphatidate. ATP + 1,2-Diacyl-sn-glycerol <=> ADP + Phosphatidate (R02240, EC 2.7.1.107). Catalysed by diacylglycerol kinase (ATP): Dgk (120893592), Dgkepsilon (120895904), 120898494, rdgA (120905486), 120908557.
  Links Triacylglycerol and 1,2-Diacyl-sn-glycerol. Triacylglycerol + CoA <=> 1,2-Diacyl-sn-glycerol + Acyl-CoA (R02251, EC 2.3.1.20). Catalysed by diacylglycerol O-acyltransferase 1: mdy (120900691).
  Phosphatidylcholine <=> (9Z,12Z,15Z)-Octadecatrienoic acid. Phosphatidylcholine + H2O <=> 1-Acyl-sn-glycero-3-phosphocholine + (9Z,12Z,15Z)-Octadecatrienoic acid (R07859, EC 3.1.1.4). Catalysed by secretory phospholipase A2: GIIIspla2 (120899518), 120899861, GXIVsPLA2 (120899899), 120905811, 120908446, 120908447; calcium-independent phospholipase A2: iPLA2-VIA (120908823).
  Phosphatidylethanolamine <=> 1,2-Diacyl-sn-glycerol. Phosphatidylethanolamine + H2O <=> 1,2-Diacyl-sn-glycerol + Ethanolamine phosphate (R02052, EC 3.1.4.62). Catalysed by sphingomyelin synthase / ceramide phosphoethanolamine synthase / phosphatidylethanolamine phospholipase C: 120900929; ceramide phosphoethanolamine synthase / phosphatidylethanolamine phospholipase C: 120893374.
  Phosphatidylethanolamine <=> 1,2-Diacyl-sn-glycerol. CDP-ethanolamine + 1,2-Diacyl-sn-glycerol <=> CMP + Phosphatidylethanolamine (R02057, EC 2.7.8.1). Catalysed by ethanolaminephosphotransferase: 120902484, 120905079; choline/ethanolamine phosphotransferase: bbc (120899928).
  ADP <=> ATP. ATP + NDP <=> ADP + Nucleoside triphosphate (R00331, EC 2.7.4.6). Catalysed by nucleoside-diphosphate kinase: 120894046, awd (120895209).
  L-Ornithine <=> L-Glutamate 5-semialdehyde. L-Ornithine + 2-Oxoglutarate <=> L-Glutamate 5-semialdehyde + L-Glutamate (R00667, EC 2.6.1.13). Catalysed by ornithine--oxo-acid transaminase: Oat (120893492).
  L-Glutamate 5-semialdehyde <=> L-Glutamyl 5-phosphate. L-Glutamate 5-semialdehyde + Orthophosphate + NADP+ <=> L-Glutamyl 5-phosphate + NADPH + H+ (R03313, EC 1.2.1.41). Catalysed by delta-1-pyrroline-5-carboxylate synthetase: P5CS.
  L-Ornithine <=> Putrescine. L-Ornithine <=> Putrescine + CO2 (R00670, EC 4.1.1.17). Catalysed by ornithine decarboxylase: 120901909, 120902383, 120903950, 120904111, 120904112, 120904237.
  S-Adenosylmethioninamine + Putrescine <=> Spermidine. S-Adenosylmethioninamine + Putrescine <=> 5'-Methylthioadenosine + Spermidine (R01920, EC 2.5.1.16). Catalysed by spermidine synthase: SpdS (120903250).
  sn-Glycerol 3-phosphate <=> Glycerone phosphate. sn-Glycerol 3-phosphate + NAD+ <=> Glycerone phosphate + NADH + H+ (R00842, EC 1.1.1.8). Catalysed by glycerol-3-phosphate dehydrogenase (NAD+): Gpdh1 (120904515).
  sn-Glycerol 3-phosphate <=> Glycerone phosphate. sn-Glycerol 3-phosphate + FAD <=> Glycerone phosphate + FADH2 (R00848, EC 1.1.5.3). Catalysed by glycerol-3-phosphate dehydrogenase: Gpo1 (120898382).
  sn-Glycerol 3-phosphate <=> 1-Acyl-sn-glycerol 3-phosphate. sn-Glycerol 3-phosphate + Acyl-CoA <=> 1-Acyl-sn-glycerol 3-phosphate + CoA (R00851, EC 2.3.1.15). Catalysed by glycerol-3-phosphate O-acyltransferase 1/2: mino (120901437); glycerol-3-phosphate O-acyltransferase 3/4: Gpat4 (120908486).
  D-Ribulose 5-phosphate <=> D-Xylulose 5-phosphate (R01529, EC 5.1.3.1). Catalysed by ribulose-phosphate 3-epimerase: Rpe (120893423).
  4-Hydroxy-3-polyprenylbenzoate <=> 3,4-Dihydroxy-5-polyprenylbenzoate. 4-Hydroxy-3-polyprenylbenzoate + 2 Reduced [2Fe-2S] ferredoxin + Oxygen + 2 H+ <=> 3,4-Dihydroxy-5-polyprenylbenzoate + 2 Oxidized [2Fe-2S] ferredoxin + H2O (R08770, EC 1.14.15.45). Catalysed by 4-hydroxy-3-polyprenylbenzoate 5-hydroxylase / 2-methoxy-6-polyprenylphenol 4-hydroxylase: Coq6 (120905901).
  3,4-Dihydroxy-5-polyprenylbenzoate <=> 3-Methoxy-4-hydroxy-5-polyprenylbenzoate. 3,4-Dihydroxy-5-polyprenylbenzoate + S-Adenosyl-L-methionine <=> 3-Methoxy-4-hydroxy-5-polyprenylbenzoate + S-Adenosyl-L-homocysteine (R08771, EC 2.1.1.114). Catalysed by polyprenyldihydroxybenzoate methyltransferase / 3-demethylubiquinol 3-O-methyltransferase: 120901876, Coq3 (120901877).
  2-Polyprenyl-6-methoxyphenol <=> 2-Polyprenyl-6-methoxy-1,4-benzoquinone. 2-Polyprenyl-6-methoxyphenol + Oxygen <=> 2-Polyprenyl-6-methoxy-1,4-benzoquinone + H2O (R08773, EC 1.14.13.-). Catalysed by 4-hydroxy-3-polyprenylbenzoate 5-hydroxylase / 2-methoxy-6-polyprenylphenol 4-hydroxylase: Coq6.
  2-Polyprenyl-6-methoxy-1,4-benzoquinone <=> 2-Polyprenyl-3-methyl-6-methoxy-1,4-benzoquinone. 2-Polyprenyl-6-methoxy-1,4-benzoquinone + S-Adenosyl-L-methionine <=> 2-Polyprenyl-3-methyl-6-methoxy-1,4-benzoquinone + S-Adenosyl-L-homocysteine (R08774). Catalysed by 2-methoxy-6-polyprenyl-1,4-benzoquinol methylase: Coq5.
  2-Polyprenyl-3-methyl-5-hydroxy-6-methoxy-1,4-benzoquinone <=> Ubiquinone. 2-Polyprenyl-3-methyl-5-hydroxy-6-methoxy-1,4-benzoquinone + S-Adenosyl-L-methionine <=> Ubiquinone + S-Adenosyl-L-homocysteine (R08781, EC 2.1.1.64). Catalysed by polyprenyldihydroxybenzoate methyltransferase / 3-demethylubiquinol 3-O-methyltransferase: 120901876, Coq3.
  2-Polyprenyl-3-methyl-6-methoxy-1,4-benzoquinone <=> 2-Polyprenyl-3-methyl-5-hydroxy-6-methoxy-1,4-benzoquinone. 2-Polyprenyl-3-methyl-6-methoxy-1,4-benzoquinone + NADH + Oxygen <=> 2-Polyprenyl-3-methyl-5-hydroxy-6-methoxy-1,4-benzoquinone + NAD+ + H2O (R13408, EC 1.14.13.253). Catalysed by 3-demethoxyubiquinone 3-hydroxylase (NADH): 120894938, Coq7 (120906643).
  D-Fructose 6-phosphate <=> D-Fructose 1,6-bisphosphate. ATP + D-Fructose 6-phosphate <=> ADP + D-Fructose 1,6-bisphosphate (R00756, EC 2.7.1.11). Catalysed by 6-phosphofructokinase 1: Pfk (120894739).
  D-Fructose 1,6-bisphosphate <=> Glycerone phosphate + D-Glyceraldehyde 3-phosphate (R01068, EC 4.1.2.13). Catalysed by fructose-bisphosphate aldolase, class I: Ald1 (120906875).
  D-Glyceraldehyde 3-phosphate <=> Glycerone phosphate (R01015, EC 5.3.1.1). Catalysed by triosephosphate isomerase (TIM): Tpi (120894380).
  D-Glyceraldehyde 3-phosphate <=> 3-Phospho-D-glyceroyl phosphate. D-Glyceraldehyde 3-phosphate + Orthophosphate + NAD+ <=> 3-Phospho-D-glyceroyl phosphate + NADH + H+ (R01061, EC 1.2.1.12). Catalysed by glyceraldehyde 3-phosphate dehydrogenase (phosphorylating): 120900628.
  D-Glyceraldehyde 3-phosphate + D-Fructose 6-phosphate <=> D-Erythrose 4-phosphate + D-Xylulose 5-phosphate. D-Fructose 6-phosphate + D-Glyceraldehyde 3-phosphate <=> D-Erythrose 4-phosphate + D-Xylulose 5-phosphate (R01067, EC 2.2.1.1). Catalysed by transketolase: 120900195.
  D-Glyceraldehyde 3-phosphate + Sedoheptulose 7-phosphate <=> D-Xylulose 5-phosphate + D-Ribose 5-phosphate. Sedoheptulose 7-phosphate + D-Glyceraldehyde 3-phosphate <=> D-Ribose 5-phosphate + D-Xylulose 5-phosphate (R01641, EC 2.2.1.1). Catalysed by transketolase: 120900195.
  D-Ribose 5-phosphate <=> 5-Phospho-alpha-D-ribose 1-diphosphate. ATP + D-Ribose 5-phosphate <=> AMP + 5-Phospho-alpha-D-ribose 1-diphosphate (R01049, EC 2.7.6.1). Catalysed by ribose-phosphate pyrophosphokinase: Prps (120895436).
  D-Ribose 5-phosphate <=> D-Ribulose 5-phosphate (R01056, EC 5.3.1.6). Catalysed by ribose 5-phosphate isomerase A: Rpi (120899997).
  D-Glyceraldehyde 3-phosphate + Sedoheptulose 7-phosphate <=> D-Erythrose 4-phosphate + D-Fructose 6-phosphate. Sedoheptulose 7-phosphate + D-Glyceraldehyde 3-phosphate <=> D-Erythrose 4-phosphate + D-Fructose 6-phosphate (R08575, EC 2.2.1.2). Catalysed by transaldolase: Taldo (120900618).
  2-Oxoadipate <=> Glutaryl-CoA. 2-Oxoadipate + CoA + NAD+ <=> Glutaryl-CoA + CO2 + NADH + H+ (R01933, EC 1.2.1.-). Catalysed by dihydrolipoyl dehydrogenase: 120904676; 2-oxoglutarate dehydrogenase E2 component (dihydrolipoamide succinyltransferase): 120894634; 2-oxoadipate dehydrogenase E1 component: 120905523.
  Glutaryl-CoA <=> Crotonoyl-CoA. Glutaryl-CoA + Electron-transferring flavoprotein <=> Crotonoyl-CoA + Reduced electron-transferring flavoprotein + CO2 (R02488, EC 1.3.8.6). Catalysed by glutaryl-CoA dehydrogenase: 120902253.
  L-2-Aminoadipate 6-semialdehyde <=> N6-(L-1,3-Dicarboxypropyl)-L-lysine. N6-(L-1,3-Dicarboxypropyl)-L-lysine + NAD+ + H2O <=> L-Glutamate + L-2-Aminoadipate 6-semialdehyde + NADH + H+ (R02313, EC 1.5.1.9). Catalysed by alpha-aminoadipic semialdehyde synthase: LKRSDH (120905075).
  N6-(L-1,3-Dicarboxypropyl)-L-lysine <=> L-Lysine. N6-(L-1,3-Dicarboxypropyl)-L-lysine + NADP+ + H2O <=> L-Lysine + 2-Oxoglutarate + NADPH + H+ (R00716, EC 1.5.1.8). Catalysed by alpha-aminoadipic semialdehyde synthase: LKRSDH.
  L-2-Aminoadipate <=> L-2-Aminoadipate 6-semialdehyde. L-2-Aminoadipate 6-semialdehyde + NAD+ + H2O <=> L-2-Aminoadipate + NADH + H+ (R03102, EC 1.2.1.31). Catalysed by aldehyde dehydrogenase family 7 member A1: Aldh7A1.
  L-2-Aminoadipate <=> L-2-Aminoadipate 6-semialdehyde. L-2-Aminoadipate 6-semialdehyde + NADP+ + H2O <=> L-2-Aminoadipate + NADPH + H+ (R03103, EC 1.2.1.31). Catalysed by aldehyde dehydrogenase family 7 member A1: Aldh7A1.
  Cephalosporin C <=> (7R)-7-(5-Carboxy-5-oxopentanoyl)aminocephalosporinate. Cephalosporin C + H2O + Oxygen <=> (7R)-7-(5-Carboxy-5-oxopentanoyl)aminocephalosporinate + Ammonia + Hydrogen peroxide (R07400, EC 1.4.3.3). Catalysed by D-amino-acid oxidase: Daao2 (120898509), 120908475.
  S-Adenosyl-L-methionine <=> S-Adenosylmethioninamine. S-Adenosyl-L-methionine + H+ <=> S-Adenosylmethioninamine + CO2 (R00178, EC 4.1.1.50). Catalysed by S-adenosylmethionine decarboxylase: SamDC (120900624).
  L-Arginine <=> Urea + L-Ornithine. L-Arginine + H2O <=> L-Ornithine + Urea (R00551, EC 3.5.3.1). Catalysed by arginase: arg (120904320).
  L-Arginine <=> L-Citrulline. 2 L-Arginine + 4 Oxygen + 3 NADPH + 3 H+ <=> 2 Nitric oxide + 2 L-Citrulline + 3 NADP+ + 4 H2O (R00557, EC 1.14.13.39). Catalysed by nitric-oxide synthase, brain: Nos (120901512).
  Isocitrate <=> 2-Oxoglutarate. Isocitrate + NAD+ <=> 2-Oxoglutarate + CO2 + NADH + H+ (R00709, EC 1.1.1.41). Catalysed by isocitrate dehydrogenase (NAD+): Idh3a (120894020), Idh3b (120899982), Idh3g (120907948).
  Isocitrate <=> Oxalosuccinate. Isocitrate + NADP+ <=> Oxalosuccinate + NADPH + H+ (R01899, EC 1.1.1.42). Catalysed by isocitrate dehydrogenase: 120897465, 120900072.
  Oxalosuccinate <=> 2-Oxoglutarate. Oxalosuccinate <=> 2-Oxoglutarate + CO2 (R00268, EC 1.1.1.42). Catalysed by isocitrate dehydrogenase: 120897465, 120900072.
  (S)-Malate <=> Fumarate. (S)-Malate <=> Fumarate + H2O (R01082, EC 4.2.1.2). Catalysed by fumarate hydratase, class II: 120903214.
  D-Glucose 1-phosphate <=> alpha-D-Glucose 6-phosphate (R00959, EC 5.4.2.2). Catalysed by phosphoglucomutase: Pgm1 (120895549), Pgm2a (120901436).
  alpha-D-Glucose 6-phosphate <=> beta-D-Glucose 6-phosphate (R02739, EC 5.1.3.15, 5.3.1.9). Catalysed by glucose-6-phosphate 1-epimerase: 120902786; glucose-6-phosphate isomerase: Pgi (120902093).
  beta-D-Glucose 6-phosphate <=> D-Glucono-1,5-lactone 6-phosphate. beta-D-Glucose 6-phosphate + NADP+ <=> D-Glucono-1,5-lactone 6-phosphate + NADPH + H+ (R02736, EC 1.1.1.363, 1.1.1.49). Catalysed by glucose-6-phosphate 1-dehydrogenase: Zw (120904296).
  D-Glucono-1,5-lactone 6-phosphate <=> 6-Phospho-D-gluconate. D-Glucono-1,5-lactone 6-phosphate + H2O <=> 6-Phospho-D-gluconate (R02035, EC 3.1.1.31). Catalysed by 6-phosphogluconolactonase: 120901520.
  6-Phospho-D-gluconate <=> D-Ribulose 5-phosphate. 6-Phospho-D-gluconate + NADP+ <=> D-Ribulose 5-phosphate + CO2 + NADPH + H+ (R01528, EC 1.1.1.44). Catalysed by 6-phosphogluconate dehydrogenase: Pgd (120906537).
  6-Phospho-D-gluconate <=> D-Ribulose 5-phosphate. 6-Phospho-D-gluconate + NAD+ <=> D-Ribulose 5-phosphate + CO2 + NADH + H+ (R10221, EC 1.1.1.343). Catalysed by 6-phosphogluconate dehydrogenase: Pgd.
  beta-D-Glucose 6-phosphate <=> D-Glucono-1,5-lactone 6-phosphate. beta-D-Glucose 6-phosphate + NAD+ <=> D-Glucono-1,5-lactone 6-phosphate + NADH + H+ (R10907, EC 1.1.1.363). Catalysed by glucose-6-phosphate 1-dehydrogenase: Zw.
  alpha-D-Glucose 6-phosphate <=> beta-D-Fructose 6-phosphate (R02740, EC 5.3.1.9). Catalysed by glucose-6-phosphate isomerase: Pgi.
  alpha-D-Glucose 6-phosphate <=> D-Fructose 6-phosphate (R13199, EC 5.3.1.9). Catalysed by glucose-6-phosphate isomerase: Pgi.
  D-Glucose 1-phosphate <=> D-Glucose 6-phosphate (R08639, EC 5.4.2.2). Catalysed by phosphoglucomutase: Pgm1, Pgm2a.
  D-Glucose 6-phosphate <=> D-Glucose. ATP + D-Glucose <=> ADP + D-Glucose 6-phosphate (R00299, EC 2.7.1.1). Catalysed by hexokinase: Hex-A (120905053).
  D-Glucose <=> D-Glucono-1,5-lactone. D-Glucose + Quinone <=> D-Glucono-1,5-lactone + Hydroquinone (R00305, EC 1.1.5.9). Catalysed by glucose 1-dehydrogenase (FAD, quinone): Gld (120894054), 120898658, 120898659.
  D-Glucono-1,5-lactone <=> D-Gluconic acid. D-Glucono-1,5-lactone + H2O <=> D-Gluconic acid (R01519, EC 3.1.1.17). Catalysed by gluconolactonase: 120903442.
  D-Glucose 6-phosphate <=> D-Glucose. D-Glucose 6-phosphate + H2O <=> D-Glucose + Orthophosphate (R00303, EC 3.1.3.9). Catalysed by glucose-6-phosphatase: G6P (120903562).
  D-Glucose 6-phosphate <=> D-Fructose 6-phosphate (R00771, EC 5.3.1.9). Catalysed by glucose-6-phosphate isomerase: Pgi.
  D-Glucose 6-phosphate <=> 1D-myo-Inositol 3-phosphate (R07324, EC 5.5.1.4). Catalysed by myo-inositol-1-phosphate synthase: Inos (120904199).
  1D-myo-Inositol 3-phosphate <=> myo-Inositol. 1D-myo-Inositol 3-phosphate + H2O <=> myo-Inositol + Orthophosphate (R01187, EC 3.1.3.25). Catalysed by myo-inositol-1(or 4)-monophosphatase: 120894937, 120904944.
  Starch <=> D-Glucose 1-phosphate. Starch + Orthophosphate <=> Amylose + D-Glucose 1-phosphate (R02111, EC 2.4.1.1). Catalysed by glycogen phosphorylase: 120903853; glycogen debranching enzyme: 120897818.
  Starch <=> Maltose + Dextrin. Starch <=> Dextrin + Maltose (R02112, EC 3.2.1.1). Catalysed by alpha-amylase: 120893550, 120900391, 120901584, 120903791, 120903801.
  Maltodextrin <=> Maltose. Maltodextrin + H2O <=> Maltose (R11262, EC 3.2.1.1). Catalysed by alpha-amylase: 120893550, 120900391, 120901584, 120903791, 120903801.
  alpha,alpha-Trehalose <=> D-Glucose. alpha,alpha-Trehalose + H2O <=> 2 D-Glucose (R00010, EC 3.2.1.28). Catalysed by alpha,alpha-trehalase: 120899656.
  Succinate <=> Succinyl-CoA. GTP + Succinate + CoA <=> GDP + Orthophosphate + Succinyl-CoA (R00432, EC 6.2.1.4). Catalysed by succinyl-CoA synthetase alpha subunit: Scsalpha1 (120893419); succinyl-CoA synthetase beta subunit: ScsbetaG (120893815), ScsbetaA (120908404).
  Succinate <=> Succinyl-CoA. ITP + Succinate + CoA <=> IDP + Orthophosphate + Succinyl-CoA (R00727, EC 6.2.1.4). Catalysed by succinyl-CoA synthetase alpha subunit: Scsalpha1; succinyl-CoA synthetase beta subunit: ScsbetaG, ScsbetaA.
  Succinate <=> Fumarate. Quinone + Succinate <=> Hydroquinone + Fumarate (R02164, EC 1.3.5.1). Catalysed by succinate dehydrogenase (ubiquinone) flavoprotein subunit: SdhA (120904569); succinate dehydrogenase (ubiquinone) iron-sulfur subunit: SdhB (120894132); succinate dehydrogenase (ubiquinone) cytochrome b560 subunit: 120905140; succinate dehydrogenase (ubiquinone) membrane anchor subunit: SdhD (120905463).
  L-Threonine <=> Glycine. L-Threonine <=> Glycine + Acetaldehyde (R00751, EC 4.1.2.48). Catalysed by threonine aldolase: 120896960.
  L-Threonine <=> 2-Oxobutanoate. L-Threonine <=> 2-Oxobutanoate + Ammonia (R00996, EC 4.3.1.19). Catalysed by threonine dehydratase: 120893641.
  Fe-coproporphyrin III <=> Coproporphyrin III. Fe-coproporphyrin III + 2 H+ <=> Coproporphyrin III + Fe2+ (R11329, EC 4.99.1.9). Catalysed by protoporphyrin/coproporphyrin ferrochelatase: FeCH.
  Aminofructose 6-phosphate <=> Iminoerythrose 4-phosphate. Aminofructose 6-phosphate + D-Ribose 5-phosphate <=> Iminoerythrose 4-phosphate + Sedoheptulose 7-phosphate (R06590, EC 2.2.1.1). Catalysed by transketolase: 120900195.
  AMP <=> ADP. ATP + AMP <=> 2 ADP (R00127, EC 2.7.4.3). Catalysed by adenylate kinase: Ak2 (120893197), 120898003, Ak1 (120900037); adenylate kinase: Ak6 (120905582).
  AMP <=> IMP. AMP + H2O <=> IMP + Ammonia (R00181, EC 3.5.4.6). Catalysed by AMP deaminase: 120905584.
  IMP <=> 1-(5'-Phosphoribosyl)-5-formamido-4-imidazolecarboxamide. IMP + H2O <=> 1-(5'-Phosphoribosyl)-5-formamido-4-imidazolecarboxamide (R01127, EC 3.5.4.10). Catalysed by phosphoribosylaminoimidazolecarboxamide formyltransferase / IMP cyclohydrolase: 120905544.
  IMP <=> Xanthosine 5'-phosphate. IMP + NAD+ + H2O <=> Xanthosine 5'-phosphate + NADH + H+ (R01130, EC 1.1.1.205). Catalysed by IMP dehydrogenase: ras (120902559).
  Xanthosine 5'-phosphate <=> Xanthosine. Xanthosine 5'-phosphate + H2O <=> Xanthosine + Orthophosphate (R02719, EC 3.1.3.5). Catalysed by 5'-nucleotidase: 120894913, Nt5b (120905729); 5'-nucleotidase: 120894835.
  Xanthosine <=> Xanthine. Xanthosine + Orthophosphate <=> Xanthine + alpha-D-Ribose 1-phosphate (R02297, EC 2.4.2.1). Catalysed by purine-nucleoside phosphorylase: 120895281, 120895282.
  AMP <=> ADP. Nucleoside triphosphate + AMP <=> NDP + ADP (R00333, EC 2.7.4.10). Catalysed by nucleoside-triphosphate--adenylate kinase: Ak3 (120903894).
  L-Asparagine <=> L-Aspartate. L-Asparagine + H2O <=> L-Aspartate + Ammonia (R00485, EC 3.5.1.1). Catalysed by L-asparaginase / beta-aspartyl-peptidase: 120899882.
  Sulfate <=> Adenylyl sulfate. ATP + Sulfate <=> Diphosphate + Adenylyl sulfate (R00529, EC 2.7.7.4). Catalysed by 3'-phosphoadenosine 5'-phosphosulfate synthase: Papss (120897474).
  L-Asparagine <=> L-Aspartate. ATP + L-Aspartate + L-Glutamine + H2O <=> AMP + Diphosphate + L-Asparagine + L-Glutamate (R00578, EC 6.3.5.4). Catalysed by asparagine synthase (glutamine-hydrolysing): AsnS (120896715).
  N-Acetylornithine <=> L-Ornithine. N-Acetylornithine + H2O <=> Acetate + L-Ornithine (R00669, EC 3.5.1.14). Catalysed by aminoacylase: 120905887.
  (S)-Lactate <=> Pyruvate. (S)-Lactate + NAD+ <=> Pyruvate + NADH + H+ (R00703, EC 1.1.1.27). Catalysed by L-lactate dehydrogenase: 120896219.
  Ethanol <=> Acetaldehyde. Ethanol + NADP+ <=> Acetaldehyde + NADPH + H+ (R00746, EC 1.1.1.2). Catalysed by alcohol dehydrogenase (NADP+): 120897968.
  Ethanol <=> Acetaldehyde. Ethanol + NAD+ <=> Acetaldehyde + NADH + H+ (R00754, EC 1.1.1.1). Catalysed by S-(hydroxymethyl)glutathione dehydrogenase / alcohol dehydrogenase: Fdh (120902606).
  5-Phosphoribosylamine <=> 5-Phospho-alpha-D-ribose 1-diphosphate. 5-Phosphoribosylamine + Diphosphate + L-Glutamate <=> L-Glutamine + 5-Phospho-alpha-D-ribose 1-diphosphate + H2O (R01072, EC 2.4.2.14). Catalysed by amidophosphoribosyltransferase: 120906448.
  L-Leucine <=> 4-Methyl-2-oxopentanoate. L-Leucine + 2-Oxoglutarate <=> 4-Methyl-2-oxopentanoate + L-Glutamate (R01090, EC 2.6.1.42). Catalysed by branched-chain amino acid aminotransferase: Bcat.
  Butanoyl-CoA <=> Crotonoyl-CoA. Butanoyl-CoA + FAD <=> FADH2 + Crotonoyl-CoA (R01175, EC 1.3.3.6, 1.3.8.1, 1.3.8.7). Catalysed by acyl-CoA oxidase: 120900975, 120901548, 120902981, Acox3, 120905174; butyryl-CoA dehydrogenase: Arc42 (120895270), 120901915; acyl-CoA dehydrogenase: Mcad (120898570); short-chain 2-methylacyl-CoA dehydrogenase: 120902866.
  alpha-D-Glucose <=> beta-D-Glucose (R01602, EC 5.1.3.3). Catalysed by aldose 1-epimerase: 120895850, 120904182.
  beta-D-Glucose <=> beta-D-Glucose 6-phosphate. ATP + beta-D-Glucose <=> ADP + beta-D-Glucose 6-phosphate (R01600, EC 2.7.1.1). Catalysed by hexokinase: Hex-A.
  beta-D-Glucose <=> beta-D-Glucose 6-phosphate. beta-D-Glucose + ADP <=> beta-D-Glucose 6-phosphate + AMP (R09086, EC 2.7.1.147). Catalysed by ADP-dependent glucokinase: 120893506.
  alpha-D-Glucose <=> alpha-D-Glucose 6-phosphate. ATP + alpha-D-Glucose <=> ADP + alpha-D-Glucose 6-phosphate (R01786, EC 2.7.1.1). Catalysed by hexokinase: Hex-A.
  (S)-3-Hydroxybutanoyl-CoA <=> Acetoacetyl-CoA. (S)-3-Hydroxybutanoyl-CoA + NAD+ <=> Acetoacetyl-CoA + NADH + H+ (R01975, EC 1.1.1.35). Catalysed by 3-hydroxyacyl-CoA dehydrogenase: 120900043, 120900044.
  2-Hexaprenyl-3-methyl-5-hydroxy-6-methoxy-1,4-benzoquinone <=> Ubiquinone-6. 2-Hexaprenyl-3-methyl-5-hydroxy-6-methoxy-1,4-benzoquinone + S-Adenosyl-L-methionine <=> Ubiquinone-6 + S-Adenosyl-L-homocysteine (R02175, EC 2.1.1.64). Catalysed by polyprenyldihydroxybenzoate methyltransferase / 3-demethylubiquinol 3-O-methyltransferase: 120901876, Coq3.
  Bilirubin <=> Bilirubin beta-diglucuronide. 2 UDP-glucuronate + Bilirubin <=> 2 UDP + Bilirubin beta-diglucuronide (R02389, EC 2.4.1.17). Catalysed by glucuronosyltransferase: 120895949, 120896370, 120896379, 120896384, 120897183, 120897249, 120897512, 120897513, 120898653, 120899766, 120900873, 120901456, 120901457, 120903649, 120904116, 120904975, 120908807.
  Bilirubin beta-diglucuronide <=> D-Urobilinogen. Bilirubin beta-diglucuronide + 2 H2O + 3 Reduced acceptor <=> D-Urobilinogen + 2 D-Glucuronate + 3 Acceptor (R04979, EC 3.2.1.31). Catalysed by beta-glucuronidase: 120900988.
  Long-chain acyl-CoA <=> Long-chain alcohol. Long-chain acyl-CoA + 2 NADPH + 2 H+ <=> Long-chain alcohol + 2 NADP+ + CoA (R10104, EC 1.2.1.84). Catalysed by alcohol-forming fatty acyl-CoA reductase: 120893916, 120894187, 120894203, 120895243, 120895723, 120896228, 120896503, 120896637, 120901144, 120902473, 120902502, 120904077, 120904078, 120904380, 120905506.
  (S)-3-Hydroxybutanoyl-CoA <=> Crotonoyl-CoA. (S)-3-Hydroxybutanoyl-CoA <=> Crotonoyl-CoA + H2O (R03026, EC 4.2.1.17). Catalysed by enoyl-CoA hydratase: Echs1 (120902701); enoyl-CoA hydratase / long-chain 3-hydroxyacyl-CoA dehydrogenase: Mtpalpha (120899980).
  (S)-2-Methylbutanoyl-CoA <=> 2-Methylbut-2-enoyl-CoA. (S)-2-Methylbutanoyl-CoA + Acceptor <=> 2-Methylbut-2-enoyl-CoA + Reduced acceptor (R03172, EC 1.3.8.1, 1.3.8.5, 1.3.8.7). Catalysed by butyryl-CoA dehydrogenase: Arc42, 120901915; acyl-CoA dehydrogenase: Mcad; short-chain 2-methylacyl-CoA dehydrogenase: 120902866.
  Links (S)-2-Methylbutanoyl-CoA and CoA. (S)-2-Methylbutanoyl-CoA + Enzyme N6-(dihydrolipoyl)lysine <=> CoA + [Dihydrolipoyllysine-residue (2-methylpropanoyl)transferase] S-(2-methylbutanoyl)dihydrolipoyllysine (R03174, EC 2.3.1.168). Catalysed by 2-oxoisovalerate dehydrogenase E2 component (dihydrolipoyl transacylase): Dbct (120906443).
  (2E,6E)-Farnesol <=> 2-trans,6-trans-Farnesal. (2E,6E)-Farnesol + NADP+ <=> 2-trans,6-trans-Farnesal + NADPH + H+ (R03264, EC 1.1.1.216). Catalysed by NADP+-dependent farnesol dehydrogenase: 120898420, 120898421, 120902438, 120908430.
  5-Phosphoribosylamine <=> 5'-Phosphoribosylglycinamide. ATP + 5-Phosphoribosylamine + Glycine <=> ADP + Orthophosphate + 5'-Phosphoribosylglycinamide (R04144, EC 6.3.4.13). Catalysed by phosphoribosylamine--glycine ligase / phosphoribosylglycinamide formyltransferase / phosphoribosylformylglycinamidine cyclo-ligase: Gart (120899923).
  5'-Phosphoribosylglycinamide <=> 5'-Phosphoribosyl-N-formylglycinamide. 10-Formyltetrahydrofolate + 5'-Phosphoribosylglycinamide <=> Tetrahydrofolate + 5'-Phosphoribosyl-N-formylglycinamide (R04325, EC 2.1.2.2). Catalysed by phosphoribosylamine--glycine ligase / phosphoribosylglycinamide formyltransferase / phosphoribosylformylglycinamidine cyclo-ligase: Gart.
  5'-Phosphoribosyl-N-formylglycinamide <=> 2-(Formamido)-N1-(5'-phosphoribosyl)acetamidine. ATP + 5'-Phosphoribosyl-N-formylglycinamide + L-Glutamine + H2O <=> ADP + Orthophosphate + 2-(Formamido)-N1-(5'-phosphoribosyl)acetamidine + L-Glutamate (R04463, EC 6.3.5.3). Catalysed by phosphoribosylformylglycinamidine synthase: Pfas (120894633).
  2-(Formamido)-N1-(5'-phosphoribosyl)acetamidine <=> Aminoimidazole ribotide. ATP + 2-(Formamido)-N1-(5'-phosphoribosyl)acetamidine <=> ADP + Orthophosphate + Aminoimidazole ribotide (R04208, EC 6.3.3.1). Catalysed by phosphoribosylamine--glycine ligase / phosphoribosylglycinamide formyltransferase / phosphoribosylformylglycinamidine cyclo-ligase: Gart.
  1-(5-Phospho-D-ribosyl)-5-amino-4-imidazolecarboxylate <=> Aminoimidazole ribotide. 1-(5-Phospho-D-ribosyl)-5-amino-4-imidazolecarboxylate <=> Aminoimidazole ribotide + CO2 (R04209, EC 4.1.1.21). Catalysed by phosphoribosylaminoimidazole carboxylase / phosphoribosylaminoimidazole-succinocarboxamide synthase: Paics (120906513).
  1-(5-Phospho-D-ribosyl)-5-amino-4-imidazolecarboxylate <=> 1-(5'-Phosphoribosyl)-5-amino-4-(N-succinocarboxamide)-imidazole. ATP + 1-(5-Phospho-D-ribosyl)-5-amino-4-imidazolecarboxylate + L-Aspartate <=> ADP + Orthophosphate + 1-(5'-Phosphoribosyl)-5-amino-4-(N-succinocarboxamide)-imidazole (R04591, EC 6.3.2.6). Catalysed by phosphoribosylaminoimidazole carboxylase / phosphoribosylaminoimidazole-succinocarboxamide synthase: Paics.
  1-(5'-Phosphoribosyl)-5-amino-4-(N-succinocarboxamide)-imidazole <=> 1-(5'-Phosphoribosyl)-5-amino-4-imidazolecarboxamide. 1-(5'-Phosphoribosyl)-5-amino-4-(N-succinocarboxamide)-imidazole <=> Fumarate + 1-(5'-Phosphoribosyl)-5-amino-4-imidazolecarboxamide (R04559, EC 4.3.2.2). Catalysed by adenylosuccinate lyase: Adsl (120897701).
  1-(5'-Phosphoribosyl)-5-amino-4-imidazolecarboxamide <=> 1-(5'-Phosphoribosyl)-5-formamido-4-imidazolecarboxamide. 10-Formyltetrahydrofolate + 1-(5'-Phosphoribosyl)-5-amino-4-imidazolecarboxamide <=> Tetrahydrofolate + 1-(5'-Phosphoribosyl)-5-formamido-4-imidazolecarboxamide (R04560, EC 2.1.2.3). Catalysed by phosphoribosylaminoimidazolecarboxamide formyltransferase / IMP cyclohydrolase: 120905544.
  (2S,3S)-3-Hydroxy-2-methylbutanoyl-CoA <=> 2-Methylacetoacetyl-CoA. (2S,3S)-3-Hydroxy-2-methylbutanoyl-CoA + NAD+ <=> 2-Methylacetoacetyl-CoA + NADH + H+ (R04203, EC 1.1.1.178, 1.1.1.35). Catalysed by 3-hydroxyacyl-CoA dehydrogenase: 120900043, 120900044; 3-hydroxyacyl-CoA dehydrogenase / 3-hydroxy-2-methylbutyryl-CoA dehydrogenase: scu (120897970).
  (2S,3S)-3-Hydroxy-2-methylbutanoyl-CoA <=> 2-Methylbut-2-enoyl-CoA. (2S,3S)-3-Hydroxy-2-methylbutanoyl-CoA <=> 2-Methylbut-2-enoyl-CoA + H2O (R04204, EC 4.2.1.17). Catalysed by enoyl-CoA hydratase: Echs1; enoyl-CoA hydratase / long-chain 3-hydroxyacyl-CoA dehydrogenase: Mtpalpha.
  1,7-Dimethylxanthine <=> 1,7-Dimethyluric acid. 1,7-Dimethylxanthine + Oxygen + H2O <=> 1,7-Dimethyluric acid + Hydrogen peroxide (R07977, EC 1.17.3.2). Catalysed by xanthine dehydrogenase/oxidase: 120894535, 120897231, 120902756, 120902793, ry (120902945), 120902946, 120907621, 120908477, 120908478.
  alpha-D-Glucose <=> alpha-D-Glucose 6-phosphate. alpha-D-Glucose + ADP <=> alpha-D-Glucose 6-phosphate + AMP (R09085, EC 2.7.1.147). Catalysed by ADP-dependent glucokinase: 120893506.
  Very-long-chain (3R)-3-hydroxyacyl-CoA <=> Very-long-chain 3-oxoacyl-CoA. Very-long-chain (3R)-3-hydroxyacyl-CoA + NADP+ <=> Very-long-chain 3-oxoacyl-CoA + NADPH + H+ (R10826, EC 1.1.1.330). Catalysed by 17beta-estradiol 17-dehydrogenase / very-long-chain 3-oxoacyl-CoA reductase: spidey (120895136).
  Very-long-chain (3R)-3-hydroxyacyl-CoA <=> Very-long-chain trans-2,3-dehydroacyl-CoA. Very-long-chain (3R)-3-hydroxyacyl-CoA <=> Very-long-chain trans-2,3-dehydroacyl-CoA + H2O (R10827, EC 4.2.1.134). Catalysed by very-long-chain (3R)-3-hydroxyacyl-CoA dehydratase: 120894731, Hacd1 (120894734).
  Very-long-chain trans-2,3-dehydroacyl-CoA <=> Very-long-chain acyl-CoA. Very-long-chain acyl-CoA + NADP+ <=> Very-long-chain trans-2,3-dehydroacyl-CoA + NADPH + H+ (R10828, EC 1.3.1.93). Catalysed by very-long-chain enoyl-CoA reductase: Sc2 (120903293).
  UDP-glucose <=> D-Glucose 1-phosphate. UTP + D-Glucose 1-phosphate <=> Diphosphate + UDP-glucose (R00289, EC 2.7.7.9). Catalysed by UTP--glucose-1-phosphate uridylyltransferase: UGP (120908431).
  UDP-glucose <=> Amylose. UDP-glucose + Amylose <=> UDP + Amylose (R00292, EC 2.4.1.11). Catalysed by glycogen synthase: GlyS (120894265); glycogenin: Gyg (120895289).
  D-Fructose <=> D-Fructose 6-phosphate. ATP + D-Fructose <=> ADP + D-Fructose 6-phosphate (R00760, EC 2.7.1.1). Catalysed by hexokinase: Hex-A.
  Sucrose <=> D-Fructose. Sucrose + H2O <=> D-Fructose + D-Glucose (R00801, EC 3.2.1.20). Catalysed by alpha-glucosidase: 120894410, 120897063, 120900020, 120900453, 120901026, 120901027, 120901485, 120906606; lysosomal alpha-glucosidase: 120896393.
  UDP-glucose <=> alpha,alpha'-Trehalose 6-phosphate. UDP-glucose + alpha-D-Glucose 6-phosphate <=> UDP + alpha,alpha'-Trehalose 6-phosphate (R02737, EC 2.4.1.15). Catalysed by trehalose 6-phosphate synthase/phosphatase: Tps1 (120903998).
  alpha,alpha'-Trehalose 6-phosphate <=> alpha,alpha-Trehalose. alpha,alpha'-Trehalose 6-phosphate + H2O <=> alpha,alpha-Trehalose + Orthophosphate (R02778, EC 3.1.3.12). Catalysed by trehalose 6-phosphate phosphatase: 120903999; trehalose 6-phosphate synthase/phosphatase: Tps1.
  (S)-3-Methyl-2-oxopentanoic acid + Enzyme N6-(lipoyl)lysine <=> [Dihydrolipoyllysine-residue (2-methylpropanoyl)transferase] S-(2-methylbutanoyl)dihydrolipoyllysine + CO2 (R04225, EC 1.2.4.4). Catalysed by 2-oxoisovalerate dehydrogenase E1 component subunit alpha: BckdhA (120896852); 2-oxoisovalerate dehydrogenase E1 component subunit beta: BckdhB (120908729).
  Enzyme N6-(dihydrolipoyl)lysine + NAD+ <=> Enzyme N6-(lipoyl)lysine + NADH + H+ (R07618, EC 1.8.1.4). Catalysed by dihydrolipoyl dehydrogenase: 120904676.

## Other genes on the map
  120896797: putative inositol monophosphatase 3 [K15759; EC 3.1.3.7]

## Modules complete in this genome
  C10-C20 isoprenoid biosynthesis, non-plant eukaryotes (M00367)
  C5 isoprenoid biosynthesis, mevalonate pathway (M00095)
  Heme biosynthesis, animals and fungi, glycine => heme (M00868)
